One subsystem of AGORA2 Clostridiaceae nov ERR2221330, a genome-scale metabolic model of Clostridiaceae nov ERR2221330, version 2.01: 11 reactions and 1 gene.

1. 2-octaprenyl-6-methoxyphenol hydroxylase (anaerobic), EC 1.14.13.-
   2-Octaprenyl-6-methoxyphenol + 2 ATP + 3 H2O + NAD+ => 2-Octaprenyl-6-methoxy-1,4-benzoquinol + 2 ADP + 3 H+ + NADH + 2 phosphate  (cytosol)

2. 2-Octaprenyl-6-methoxy-benzoquinol methylase, EC 2.1.1.201
   2-Octaprenyl-6-methoxy-1,4-benzoquinol + S-Adenosyl-L-methionine => 2-Octaprenyl-3-methyl-6-methoxy- 1,4-benzoquinol + S-Adenosyl-L-homocysteine + H+  (cytosol)
   MetaNetX MNXR69584

3. 2-Octaprenyl-3-methyl-6-methoxy-1,4-benzoquinol hydroxylase (anaerobic), EC 1.14.13.-
   2-Octaprenyl-3-methyl-6-methoxy- 1,4-benzoquinol + 2 ATP + 3 H2O + NAD+ => 2-Octaprenyl-3-methyl-5-hydroxy-6-methoxy-1,4-benzoquinol + 2 ADP + 3 H+ + NADH + 2 phosphate  (cytosol)
   MetaNetX MNXR69587

4. 3-Dimethylubiquinonol 3-methyltransferase, EC 2.1.1.64
   2-Octaprenyl-3-methyl-5-hydroxy-6-methoxy-1,4-benzoquinol + S-Adenosyl-L-methionine => S-Adenosyl-L-homocysteine + H+ + Ubiquinol-8  (cytosol)
   MetaNetX MNXR1632

5. S-adenosylmethione:2-demthylmenaquinone methyltransferase (menaquinone 7), reversed, EC 2.1.1.163
   S-Adenosyl-L-homocysteine + H+ + Menaquinone 7 => 2-Demethylmenaquinone 7 + S-Adenosyl-L-methionine  (cytosol)
   MetaNetX MNXR81103

6. 1,4-dihydroxy-2-naphthoate polyprenyltransferase, EC 2.5.1.74
   2-Demethylmenaquinone 7 + CO2 + NADH + Diphosphate => 1,4-Dihydroxy-2-naphthoate + all-trans-Heptaprenyl diphosphate + NAD+  (cytosol)
   MetaNetX MNXR79883

7. 1,4-dihydroxy-2-naphthoate octaprenyltransferase, EC 2.5.1.74
   1,4-Dihydroxy-2-naphthoate + H+ + all-trans-Octaprenyl diphosphate => 2-Demethylmenaquinol 8 + CO2 + Diphosphate  (cytosol)
   MetaNetX MNXR55224

8. S-adenosylmethione:2-demthylmenaquinole methyltransferase (menaquinone 8), EC 2.1.1.163
   2-Demethylmenaquinol 8 + S-Adenosyl-L-methionine => S-Adenosyl-L-homocysteine + H+ + Menaquinol 8  (cytosol)
   MetaNetX MNXR710

9. 2-heptaprenyl-1,4-naphthoquinone methyltransferase (EC 2.1.1.163), EC 2.1.1.-
   S-Adenosyl-L-methionine + Demethylphylloquinone <=> S-Adenosyl-L-homocysteine + H+ + phylloquinone  (cytosol)
   Genes: ERR2221330.contigs.RAST.CDS.3877
   MetaNetX MNXR74897

10. S-adenosylmethione:2-demthylmenaquinone methyltransferase (menaquinone 8)
   2-Demethylmenaquinone 8 + S-Adenosyl-L-methionine => S-Adenosyl-L-homocysteine + H+ + Menaquinone 8  (cytosol)
   Genes: ERR2221330.contigs.RAST.CDS.3877

11. 2-Octaprenylphenol hydroxylase (anaerobic)
   2-Octaprenylphenol + 2 ATP + 3 H2O + NAD+ => 2-Octaprenyl-6-hydroxyphenol + 2 ADP + 3 H+ + NADH + 2 phosphate  (cytosol)
   MetaNetX MNXR3981

Subsystem: Ubiquinone and other terpenoid-quinone biosynthesis